A KEGG organism pathway
Organism: Staphylococcus aureus subsp. aureus JKD6008 (MRSA/VISA) (Prokaryotes > Bacteria > Bacilli > Staphylococcus)
Derived from the reference map by orthology, which does not show that the pathway is active here.

## Reaction sequence 1
1) trans,trans-Farnesyl diphosphate => Presqualene diphosphate. 2 trans,trans-Farnesyl diphosphate <=> Diphosphate + Presqualene diphosphate (R00702, EC 2.5.1.96). Catalysed by 4,4'-diapophytoene synthase: SAA6008_02601.
2) Presqualene diphosphate => 4,4'-Diapophytoene. Presqualene diphosphate <=> 4,4'-Diapophytoene + Diphosphate (R09793, EC 2.5.1.96). Catalysed by 4,4'-diapophytoene synthase: SAA6008_02601.
3) 4,4'-Diapophytoene => 4,4'-Diaponeurosporene. 4,4'-Diapophytoene + 3 FAD <=> 4,4'-Diaponeurosporene + 3 FADH2 (R07653, EC 1.3.8.2). Catalysed by 4,4'-diapophytoene desaturase: crtN (SAA6008_02600).
4) 4,4'-Diaponeurosporene => 4,4'-Diaponeurosporen-4-al. 4,4'-Diaponeurosporene + 2 Reduced acceptor + 2 Oxygen <=> 4,4'-Diaponeurosporen-4-al + 2 Acceptor + 3 H2O (R09727, EC 1.14.99.44). Catalysed by diapolycopene oxygenase: crtI (SAA6008_02603).
5) 4,4'-Diaponeurosporen-4-al => 4,4'-Diaponeurosporenic acid. 4,4'-Diaponeurosporen-4-al + Reduced acceptor + Oxygen <=> 4,4'-Diaponeurosporenic acid + Acceptor + H2O (R09728, EC 1.2.99.-). Catalysed by 4,4'-diapolycopenoate synthase / 4,4'-diaponeurosporenal dehydrogenase: aldH (SAA6008_01942); diapolycopene oxygenase: crtI.
6) 4,4'-Diaponeurosporenic acid <=> Glucosyl-4,4'-diaponeurosporenoate (R07655, EC 2.4.1.-). Catalysed by 4,4'-diaponeurosporenoate glycosyltransferase: SAA6008_02602.
7) Glucosyl-4,4'-diaponeurosporenoate <=> Staphyloxanthin (R07656, EC 2.3.1.-). Catalysed by glycosyl-4,4'-diaponeurosporenoate acyltransferase: SAA6008_02604.

## Further reactions
* 4,4'-Diaponeurosporene => 4,4'-Diaponeurosporenic acid. 4,4'-Diaponeurosporene + 3 Reduced acceptor + 3 Oxygen <=> 4,4'-Diaponeurosporenic acid + 3 Acceptor + 4 H2O (R07654). Catalysed by diapolycopene oxygenase: crtI.
* 4,4'-Diaponeurosporene => 4,4'-Diapolycopene. 4,4'-Diaponeurosporene + FAD <=> 4,4'-Diapolycopene + FADH2 (R09746, EC 1.3.8.2). Catalysed by 4,4'-diapophytoene desaturase: crtN.
* 4,4'-Diapolycopene => 4,4'-Diapolycopenedial. 4,4'-Diapolycopene + 4 Reduced acceptor + 4 Oxygen <=> 4,4'-Diapolycopenedial + 4 Acceptor + 6 H2O (R09671, EC 1.14.99.44). Catalysed by diapolycopene oxygenase: crtI.
* 4,4'-Diapolycopenedial => 4,4'-Diapolycopene-4,4'-dioate. 4,4'-Diapolycopenedial + 2 H2O + 2 Acceptor <=> 4,4'-Diapolycopene-4,4'-dioate + 2 Reduced acceptor (R11914, EC 1.2.99.10). Catalysed by 4,4'-diapolycopenoate synthase / 4,4'-diaponeurosporenal dehydrogenase: aldH.

This pathway is Carotenoid biosynthesis - Staphylococcus aureus subsp. aureus JKD6008 (MRSA/VISA).
KEGG pathway suk00906
Class: Metabolism > Metabolism of terpenoids and polyketides

## Modules complete in this genome
* Staphyloxanthin biosynthesis, bacteria, farnesyl-PP => staphyloxanthin (M01038)
